NM10 (wtscott31/megasphaera-mjr8396c-gem): heterolactic fermentation
Organism: an organism or community that the file does not name
25 reactions and 13 genes.

1. acetyl-CoA:phosphate acetyltransferase (rxn00173_c0), EC 2.3.1.8
   Phosphate + Acetyl-CoA <-> CoA + Acetylphosphate  (cytosol)
   Genes: APHY01000006_1_16

2. 2-phospho-D-glycerate hydro-lyase (phosphoenolpyruvate-forming) (rxn00459_c0), EC 4.2.1.11
   2-Phospho-D-glycerate <-> H2O + Phosphoenolpyruvate  (cytosol)
   Genes: APHY01000087_1_1

3. ATP:pyruvate 2-O-phosphotransferase (rxn00148_c0), EC 2.7.1.40
   H+ + ADP + Phosphoenolpyruvate -> Pyruvate + ATP  (cytosol)
   Genes: APHY01000019_1_31 or APHY01000085_1_3

4. (S)-Lactate:NAD+ oxidoreductase (rxn00499_c0), EC 1.1.1.27
   L-Lactate + NAD <-> Pyruvate + H+ + NADH  (cytosol)
   Genes: APHY01000008_1_23 or APHY01000061_1_10

5. GTP:pyruvate 2-O-phosphotransferase (rxn00304_c0), EC 2.7.1.40
   H+ + Phosphoenolpyruvate + GDP -> Pyruvate + GTP  (cytosol)
   Genes: APHY01000019_1_31 or APHY01000085_1_3

6. CTP:pyruvate 2-O-phosphotransferase (rxn00411_c0), EC 2.7.1.40
   H+ + Phosphoenolpyruvate + CDP -> Pyruvate + CTP  (cytosol)
   Genes: APHY01000019_1_31 or APHY01000085_1_3

7. UTP:pyruvate 2-O-phosphotransferase (rxn00460_c0), EC 2.7.1.40
   H+ + UDP + Phosphoenolpyruvate -> Pyruvate + UTP  (cytosol)
   Genes: APHY01000019_1_31 or APHY01000085_1_3

8. ITP:pyruvate 2-O-phosphotransferase (rxn00517_c0), EC 2.7.1.40
   H+ + Phosphoenolpyruvate + IDP -> Pyruvate + ITP  (cytosol)
   Genes: APHY01000019_1_31 or APHY01000085_1_3

9. dATP:pyruvate 2-O-phosphotransferase (rxn00840_c0), EC 2.7.1.40
   H+ + Phosphoenolpyruvate + dADP -> Pyruvate + dATP  (cytosol)
   Genes: APHY01000019_1_31 or APHY01000085_1_3

10. dGTP:pyruvate 2-O-phosphotransferase (rxn01354_c0), EC 2.7.1.40
   H+ + Phosphoenolpyruvate + dGDP -> Pyruvate + dGTP  (cytosol)
   Genes: APHY01000019_1_31 or APHY01000085_1_3

11. NTP:pyruvate O2-phosphotransferase (rxn01667_c0), EC 2.7.1.40
   H+ + Phosphoenolpyruvate + NDP -> Pyruvate + NTP  (cytosol)
   Genes: APHY01000019_1_31 or APHY01000085_1_3

12. D-glucose-6-phosphate aldose-ketose-isomerase (rxn00558_c0), EC 5.3.1.9
   D-glucose-6-phosphate <-> D-fructose-6-phosphate  (cytosol)
   Genes: APHY01000009_1_47 or APHY01000084_1_6

13. beta-D-Glucose 6-phosphate ketol-isomerase (rxn02380_c0), EC 5.3.1.9
   beta-D-Glucose 6-phosphate <-> D-fructose-6-phosphate  (cytosol)
   Genes: APHY01000009_1_47 or APHY01000084_1_6

14. Glycerol:NAD+ oxidoreductase (rxn00763_c0), EC 1.1.1.21
   NAD + Glycerol <-> H+ + NADH + D-Glyceraldehyde  (cytosol)
   Genes: APHY01000019_1_7

15. D-Glyceraldehyde-3-phosphate:NAD+ oxidoreductase(phosphorylating) (rxn00781_c0), EC 1.2.1.12
   Phosphate + NAD + Glyceraldehyde3-phosphate <-> H+ + NADH + 1,3-Bisphospho-D-glycerate  (cytosol)
   Genes: APHY01000047_1_18

16. ATP:3-phospho-D-glycerate 1-phosphotransferase (rxn01100_c0), EC 2.7.2.3
   ATP + 3-Phosphoglycerate <-> ADP + 1,3-Bisphospho-D-glycerate  (cytosol)
   Genes: APHY01000047_1_22

17. 3-phospho-D-glycerate 1,2-phosphomutase (rxn01216_c0), EC 5.4.2.11
   H+ + 1,3-Bisphospho-D-glycerate -> DPG  (cytosol)

18. 2,3-bisphospho-D-glycerate 2-phosphohydrolase (rxn01104_c0), EC 5.4.2.11
   H2O + DPG -> 2 H+ + Phosphate + 3-Phosphoglycerate  (cytosol)

19. 2-Phospho-D-glycerate 2,3-phosphomutase (rxn01106_c0), EC 5.4.2.12
   2-Phospho-D-glycerate <-> 3-Phosphoglycerate  (cytosol)
   Genes: APHY01000047_1_19

20. D-Ribulose-5-phosphate 3-epimerase (rxn01116_c0), EC 5.1.3.1
   D-Ribulose5-phosphate <-> D-Xylulose5-phosphate  (cytosol)
   Genes: APHY01000070_1_2

21. alpha-D-Glucose 6-phosphate ketol-isomerase (rxn01977_c0), EC 5.3.1.9
   D-glucose-6-phosphate <-> beta-D-Glucose 6-phosphate  (cytosol)
   Genes: APHY01000009_1_47 or APHY01000084_1_6

22. 3-Mercaptolactate:NAD+ oxidoreductase (rxn02228_c0), EC 1.1.1.27
   NAD + 3-Mercaptolactate <-> H+ + NADH + Mercaptopyruvate  (cytosol)
   Genes: APHY01000008_1_23 or APHY01000061_1_10

23. 3-Phospho-D-erythronate hydro-lyase (rxn02936_c0), EC 4.2.1.11
   3-Phospho-D-erythronate <-> H2O + Phosphoenol-4-deoxy-3-tetrulosonate  (cytosol)
   Genes: APHY01000087_1_1

24. alpha-D-Glucose 6-phosphate ketol-isomerase (rxn15364_c0), EC 5.3.1.9
   6-O-phosphonato-alpha-D-glucopyranose <-> 6-O-phosphonato-beta-D-fructofuranose  (cytosol)
   Genes: APHY01000009_1_47 or APHY01000084_1_6

25. Ribulose Phosphate 3 Epimerase (rxn33862_c0), EC 5.1.3.1
   L-ribulose-5-phosphate <-> L-Xylulose 5-phosphate  (cytosol)
   Genes: APHY01000070_1_2